One subsystem of The Consensus Genome-Scale Metabolic Model of Yeast (hongzhonglu/digital_cell_course), a genome-scale metabolic model of Saccharomyces cerevisiae S288C: 42 reactions and 8 genes.

reaction | equation | compartment | EC | gene rule | PMID
peroxisomal acyl-CoA thioesterase | decanoyl-CoA + H2O → CoA + decanoate + H+ | peroxisome | 3.1.2.2 | TES1 [YJR019C] | 10092594
peroxisomal acyl-CoA thioesterase | H2O + lauroyl-CoA → CoA + H+ + laurate | peroxisome | 3.1.2.2 | TES1 [YJR019C] | 10092594
peroxisomal acyl-CoA thioesterase | H2O + palmitoyl-CoA → CoA + H+ + palmitate | peroxisome | 3.1.2.2 | TES1 [YJR019C] | 10092594
peroxisomal acyl-CoA thioesterase | H2O + myristoyl-CoA → CoA + H+ + myristate | peroxisome | 3.1.2.2 | TES1 [YJR019C] | 10092594
peroxisomal acyl-CoA thioesterase | H2O + stearoyl-CoA → CoA + H+ + stearate | peroxisome | 3.1.2.2 | TES1 [YJR019C] | 10092594
peroxisomal acyl-CoA thioesterase | H2O + octanoyl-CoA → CoA + H+ + octanoate | peroxisome | 3.1.2.2 | TES1 [YJR019C] | 10092594
enoyl-ACP reductase (butanoyl-ACP) | H+ + NADPH + trans-but-2-enoyl-ACP → NADP(+) + butanoyl-ACP | mitochondrion | 1.3.1.104 | ETR1 [YBR026C] | 11509667
enoyl-ACP reductase (hexanoyl-ACP) | H+ + NADPH + trans-hex-2-enoyl-ACP → NADP(+) + hexanoyl-ACP | mitochondrion | 1.3.1.104 | ETR1 [YBR026C] | 11509667
enoyl-ACP reductase (octanoyl-ACP) | H+ + NADPH + trans-oct-2-enoyl-ACP → NADP(+) + octanoyl-ACP | mitochondrion | 1.3.1.104 | ETR1 [YBR026C] | 11509667
B-ketoacyl-CoA reductase ((S)-3-hydroxytetradecanoyl-CoA) | H+ + 3-oxotetradecanoyl-CoA + NADPH → NADP(+) + (S)-3-hydroxytetradecanoyl-CoA | endoplasmic reticulum membrane | 1.1.1.330 | IFA38 [YBR159W] | 22345606
B-hydroxyacyl-CoA dehydratase (trans-tetradec-2-enoyl-CoA) | (S)-3-hydroxytetradecanoyl-CoA ⇌ H2O + trans-tetradec-2-enoyl-CoA | endoplasmic reticulum membrane | 4.2.1.134 | PHS1 [YJL097W] | 22345606
trans-2-enoyl-CoA reductase (n-C14:0CoA) | H+ + NADPH + trans-tetradec-2-enoyl-CoA → myristoyl-CoA + NADP(+) | endoplasmic reticulum membrane | 1.3.1.93 | TSC13 [YDL015C] | 22345606
B-ketoacyl-CoA reductase ((S)-3-hydroxypalmitoyl-CoA) | H+ + 3-oxopalmitoyl-CoA + NADPH → NADP(+) + (S)-3-hydroxypalmitoyl-CoA | endoplasmic reticulum membrane | 1.1.1.330 | IFA38 [YBR159W] | 22345606
B-hydroxyacyl-CoA dehydratase (trans-hexadec-2-enoyl-CoA) | (S)-3-hydroxypalmitoyl-CoA ⇌ H2O + trans-hexadec-2-enoyl-CoA | endoplasmic reticulum membrane | 4.2.1.134 | PHS1 [YJL097W] | 22345606
trans-2-enoyl-CoA reductase (n-C16:0CoA) | H+ + NADPH + trans-hexadec-2-enoyl-CoA → palmitoyl-CoA + NADP(+) | endoplasmic reticulum membrane | 1.3.1.93 | TSC13 [YDL015C] | 22345606
elongase II (3-oxooctadecanoyl-CoA) | malonyl-CoA + H+ + palmitoyl-CoA → CO2 + CoA + 3-oxooctadecanoyl-CoA | endoplasmic reticulum membrane | 2.3.1.199 | ELO2 [YCR034W] | 22345606
B-ketoacyl-CoA reductase (3-hydroxyoctadecanoyl-CoA) | H+ + 3-oxooctadecanoyl-CoA + NADPH → NADP(+) + 3-hydroxyoctadecanoyl-CoA | endoplasmic reticulum membrane | 1.1.1.330 | IFA38 [YBR159W] | 22345606
B-hydroxyacyl-CoA dehydratase (trans-octadec-2-enoyl-CoA) | 3-hydroxyoctadecanoyl-CoA ⇌ H2O + trans-octadec-2-enoyl-CoA | endoplasmic reticulum membrane | 4.2.1.134 | PHS1 [YJL097W] | 22345606
trans-2-enoyl-CoA reductase (n-C18:0CoA) | H+ + NADPH + trans-octadec-2-enoyl-CoA → stearoyl-CoA + NADP(+) | endoplasmic reticulum membrane | 1.3.1.93 | TSC13 [YDL015C] | 22345606
elongase II or III (3-oxoicosanoyl-CoA) | malonyl-CoA + H+ + stearoyl-CoA → CO2 + CoA + 3-oxoicosanoyl-CoA | endoplasmic reticulum membrane | 2.3.1.199 | ELO2 [YCR034W] or ELO3 [YLR372W] | 22345606
B-ketoacyl-CoA reductase (3-hydroxyicosanoyl-CoA) | H+ + 3-oxoicosanoyl-CoA + NADPH → NADP(+) + 3-hydroxyicosanoyl-CoA | endoplasmic reticulum membrane | 1.1.1.330 | IFA38 [YBR159W] | 22345606
B-hydroxyacyl-CoA dehydratase (trans-icos-2-enoyl-CoA) | 3-hydroxyicosanoyl-CoA ⇌ H2O + trans-icos-2-enoyl-CoA | endoplasmic reticulum membrane | 4.2.1.134 | PHS1 [YJL097W] | 22345606
trans-2-enoyl-CoA reductase (n-C20:0CoA) | H+ + NADPH + trans-icos-2-enoyl-CoA → icosanoyl-CoA + NADP(+) | endoplasmic reticulum membrane | 1.3.1.93 | TSC13 [YDL015C] | 22345606
elongase II or III (3-oxodocosanoyl-CoA) | malonyl-CoA + H+ + icosanoyl-CoA → CO2 + CoA + 3-oxodocosanoyl-CoA | endoplasmic reticulum membrane | 2.3.1.199 | ELO2 [YCR034W] or ELO3 [YLR372W] | 22345606
B-ketoacyl-CoA reductase (3-hydroxydocosanoyl-CoA) | H+ + 3-oxodocosanoyl-CoA + NADPH → NADP(+) + 3-hydroxydocosanoyl-CoA | endoplasmic reticulum membrane | 1.1.1.330 | IFA38 [YBR159W] | 22345606
B-hydroxyacyl-CoA dehydratase (trans-docos-2-enoyl-CoA) | 3-hydroxydocosanoyl-CoA ⇌ H2O + trans-docos-2-enoyl-CoA | endoplasmic reticulum membrane | 4.2.1.134 | PHS1 [YJL097W] | 22345606
trans-2-enoyl-CoA reductase (n-C22:0CoA) | H+ + NADPH + trans-docos-2-enoyl-CoA → docosanoyl-CoA + NADP(+) | endoplasmic reticulum membrane | 1.3.1.93 | TSC13 [YDL015C] | 22345606
elongase II or III (3-oxotetracosanoyl-CoA) | malonyl-CoA + H+ + docosanoyl-CoA → CO2 + CoA + 3-oxotetracosanoyl-CoA | endoplasmic reticulum membrane | 2.3.1.199 | ELO2 [YCR034W] or ELO3 [YLR372W] | 22345606
B-ketoacyl-CoA reductase (3-hydroxytetracosanoyl-CoA) | H+ + 3-oxotetracosanoyl-CoA + NADPH → NADP(+) + 3-hydroxytetracosanoyl-CoA | endoplasmic reticulum membrane | 1.1.1.330 | IFA38 [YBR159W] | 22345606
B-hydroxyacyl-CoA dehydratase (trans-tetracos-2-enoyl-CoA) | 3-hydroxytetracosanoyl-CoA → H2O + trans-tetracos-2-enoyl-CoA | endoplasmic reticulum membrane | 4.2.1.134 | PHS1 [YJL097W] | 22345606
trans-2-enoyl-CoA reductase (n-C24:0CoA) | H+ + NADPH + trans-tetracos-2-enoyl-CoA → tetracosanoyl-CoA + NADP(+) | endoplasmic reticulum membrane | 1.3.1.93 | TSC13 [YDL015C] | 22345606
elongase III (3-oxohexacosanoyl-CoA) | malonyl-CoA + H+ + tetracosanoyl-CoA → CO2 + CoA + 3-oxohexacosanoyl-CoA | endoplasmic reticulum membrane | 2.3.1.199 | ELO3 [YLR372W] | 22345606
B-ketoacyl-CoA reductase ((S)-3-hydroxyhexacosanoyl-CoA) | H+ + 3-oxohexacosanoyl-CoA + NADPH → NADP(+) + (S)-3-hydroxyhexacosanoyl-CoA | endoplasmic reticulum membrane | 1.1.1.330 | IFA38 [YBR159W] | 22345606
B-hydroxyacyl-CoA dehydratase (trans-hexacos-2-enoyl-CoA) | (S)-3-hydroxyhexacosanoyl-CoA ⇌ H2O + trans-hexacos-2-enoyl-CoA | endoplasmic reticulum membrane | 4.2.1.134 | PHS1 [YJL097W] | 22345606
trans-2-enoyl-CoA reductase (n-C26:0CoA) | H+ + NADPH + trans-hexacos-2-enoyl-CoA → NADP(+) + hexacosanoyl-CoA | endoplasmic reticulum membrane | 1.3.1.93 | TSC13 [YDL015C] | 22345606
stearoyl-CoA desaturase (n-C18:0CoA -> n-C18:1CoA), ER membrane | H+ + stearoyl-CoA + oxygen + NADH → 2 H2O + NAD + oleoyl-CoA | endoplasmic reticulum membrane | 1.14.19.1 | OLE1 [YGL055W] | 22345606
palmitoyl-CoA desaturase (n-C16:0CoA -> n-C16:1CoA), ER membrane | H+ + palmitoyl-CoA + oxygen + NADH → 2 H2O + palmitoleoyl-CoA(4-) + NAD | endoplasmic reticulum membrane | 1.14.19.1 | OLE1 [YGL055W] | 22345606
peroxisomal acyl-CoA thioesterase (4:0) | H2O + butanoyl-CoA → CoA + 5 H+ + butyrate | peroxisome | 3.1.2.2 | TES1 [YJR019C] | 16490786
peroxisomal acyl-CoA thioesterase (6:0) | H2O + hexanoyl-CoA → CoA + 5 H+ + hexanoate | peroxisome | 3.1.2.2 | TES1 [YJR019C] | 16490786
peroxisomal acyl-CoA thioesterase (16:1) | H2O + palmitoleoyl-CoA(4-) → CoA + H+ + palmitoleate | peroxisome | 3.1.2.2 | TES1 [YJR019C] | 16490786
peroxisomal acyl-CoA thioesterase (18:1) | H2O + oleoyl-CoA → CoA + H+ + oleate | peroxisome | 3.1.2.2 | TES1 [YJR019C] | 16490786
palmitoyl-CoA hydrolase | H2O + trans-2,cis-9-octadecadienoyl-CoA → CoA + H+ + (9Z,12Z)-octadecadienoate | cytoplasm | 3.1.2.-, 3.1.2.2 | - | -

Genes: TES1, ETR1, ELO2, ELO3, IFA38, PHS1, TSC13, OLE1

Subsystem: Biosynthesis of unsaturated fatty acids